Cardiolipin Biosynthesis CL(i-14:0/i-15:0/i-21:0/i-19:0) (SMP0062914, PW063873)

Organism: Homo sapiens
Category: Disease

Description:
Cardiolipin (CL) is an important component of the inner mitochondrial membrane where it constitutes about 20% of the total lipid composition. It is essential for the optimal function of numerous enzymes that are involved in mitochondrial energy metabolism. (Wikipedia) Cardiolipin biosynthesis occurs mainly in the mitochondria, but there also exists an alternative synthesis route for CDP-diacylglycerol that takes place in the endoplasmic reticulum. This second route may supplement this pathway. All membrane-localized enzymes are coloured dark green in the image. First, dihydroxyacetone phosphate (or glycerone phosphate) from glycolysis is used by the cytosolic enzyme glycerol-3-phosphate dehydrogenase [NAD(+)] to synthesize sn-glycerol 3-phosphate. Second, the mitochondrial outer membrane enzyme glycerol-3-phosphate acyltransferase esterifies an acyl-group to the sn-1 position of sn-glycerol 3-phosphate to form 1-acyl-sn-glycerol 3-phosphate (lysophosphatidic acid or LPA). Third, the enzyme 1-acyl-sn-glycerol-3-phosphate acyltransferase converts LPA into phosphatidic acid (PA or 1,2-diacyl-sn-glycerol 3-phosphate) by esterifying an acyl-group to the sn-2 position of the glycerol backbone. PA is then transferred to the inner mitochondrial membrane to continue cardiolipin synthesis. Fourth, magnesium-dependent phosphatidate cytidylyltransferase catalyzes the conversion of PA into CDP-diacylglycerol. Fifth, CDP-diacylglycerol--glycerol-3-phosphate 3-phosphatidyltransferase synthesizes phosphatidylglycerophosphate (PGP). Sixth, phosphatidylglycerophosphatase and protein-tyrosine phosphatase dephosphorylates PGP to form phosphatidylglycerol (PG). Last, cardiolipin synthase catalyzes the synthesis of cardiolipin by transferring a phosphatidyl group from a second CDP-diacylglycerol to PG. It requires a divalent metal cation cofactor. Newly synthesized cardiolipins undergo remodeling, a process carried out by the enzyme tafazzin. A mutated tafazzin gene disrupts this post-synthetic remodeling and causes Barth syndrome (BTHS), an X-linked human disease (PMID: 16973164). BTHS patients seem to lack acyl specificity and consequently, many potential cardiolipin species can exist (PMID: 16226238).

Proteins:
Phosphatidate cytidylyltransferase 2 (CDS2, O95674); Cardiolipin synthase (CRLS1, Q9UJA2); CDP-diacylglycerol--glycerol-3-phosphate 3-phosphatidyltransferase, mitochondrial (PGS1, Q32NB8); Glycerol-3-phosphate acyltransferase 1, mitochondrial (GPAM, Q9HCL2); Glycerol-3-phosphate dehydrogenase [NAD(+)], cytoplasmic (GPD1, P21695); Phosphatidylglycerophosphatase and protein-tyrosine phosphatase 1 (PTPMT1, Q8WUK0); 1-acyl-sn-glycerol-3-phosphate acyltransferase epsilon (AGPAT5, Q9NUQ2)

Metabolites:
CDP-DG(i-14:0/i-15:0); CDP-DG(i-21:0/i-19:0); CL(i-14:0/i-15:0/i-21:0/i-19:0); Coenzyme A; Cytidine monophosphate; Cytidine triphosphate; Dihydroxyacetone phosphate; Glycerol 3-phosphate; Hydrogen Ion; Isopentadecanoyl-CoA; Isotetradecanoyl-CoA; LPA(i-14:0/0:0); NAD; NADH; PA(i-14:0/i-15:0); PG(i-14:0/i-15:0); PGP(i-14:0/i-15:0); Phosphate; Pyrophosphate; Water

Reactions and transport:
1. NADH + Dihydroxyacetone phosphate + Hydrogen Ion => NAD + Glycerol 3-phosphate; catalyst: Glycerol-3-phosphate dehydrogenase [NAD(+)], cytoplasmic (GPD1)
2. Isotetradecanoyl-CoA + Glycerol 3-phosphate => Coenzyme A + LPA(i-14:0/0:0); catalyst: Glycerol-3-phosphate acyltransferase 1, mitochondrial (GPAM)
3. LPA(i-14:0/0:0) + Isopentadecanoyl-CoA => Coenzyme A + PA(i-14:0/i-15:0); catalyst: 1-acyl-sn-glycerol-3-phosphate acyltransferase epsilon (AGPAT5)
4. Cytidine triphosphate + PA(i-14:0/i-15:0) => CDP-DG(i-14:0/i-15:0) + Pyrophosphate; catalyst: Phosphatidate cytidylyltransferase 2 (CDS2); EC 2.7.7.41
5. CDP-DG(i-14:0/i-15:0) + Glycerol 3-phosphate => PGP(i-14:0/i-15:0) + Cytidine monophosphate; catalyst: CDP-diacylglycerol--glycerol-3-phosphate 3-phosphatidyltransferase, mitochondrial (PGS1); EC 2.7.8.5
6. PGP(i-14:0/i-15:0) + Water => PG(i-14:0/i-15:0) + Phosphate; catalyst: Phosphatidylglycerophosphatase and protein-tyrosine phosphatase 1 (PTPMT1)
7. PG(i-14:0/i-15:0) + CDP-DG(i-21:0/i-19:0) => Cytidine monophosphate + CL(i-14:0/i-15:0/i-21:0/i-19:0); catalyst: Cardiolipin synthase (CRLS1)

Linked pathways:
Glycolysis via Dihydroxyacetone phosphate

References:
PMID 16678169, PMID 21173190, PMID 22409430, PMID 18238778, PMID 16460752, PMID 24549054, PMID 7772607, PMID 14702039, PMID 17974005